Primary bile acid biosynthesis in Lactiplantibacillus plantarum
Subsystem of Lactobacillus plantarum strain RI-422 (Tjmoutinho/Lactobacillus), a genome-scale metabolic model of Lactiplantibacillus plantarum. It holds 6 reactions and 6 genes.
The model file names no subsystems; reactions are grouped by the subsystem or pathway that their identifiers have in BiGG, VMH, KEGG or MetaCyc, so a group may be only a fragment of its pathway.

1. chenodeoxycholoyltaurine amidohydrolase (rxn02796_c), EC 3.5.1.24, 3.5.1.74
   H2O + Taurochenodeoxycholate <-> Taurine + Chenodiol  (cytosol)
   Genes: 1590_._365_._peg_._2860 or 1590_._365_._peg_._65

2. Taurocholate amidohydrolase (rxn02015_c), EC 3.5.1.24
   H2O + Taurocholate <-> Taurine + Cholate  (cytosol)
   Genes: 1590_._365_._peg_._2860 or 1590_._365_._peg_._65

3. Glycocholate amidohydrolase (rxn04068_c), EC 3.5.1.24
   H2O + Glycocholate <-> Glycine + Cholate  (cytosol)
   Genes: 1590_._365_._peg_._2860 or 1590_._365_._peg_._65

4. Glycochenodeoxycholate amidohydrolase (rxn02795_c), EC 3.5.1.24
   H2O + Glycochenodeoxycholate <-> Glycine + Chenodiol  (cytosol)
   Genes: 1590_._365_._peg_._2860 or 1590_._365_._peg_._65

5. 3alpha,7alpha,12alpha-trihydroxy-5beta-cholanoyl-CoA:propanoyl-CoA C-acyltransferase (rxn02639_c), EC 2.3.1.176
   Propionyl-CoA + Choloyl-CoA <-> CoA + 3alpha,7alpha,12alpha-Trihydroxy-5beta-24-oxocholestanoyl-CoA  (cytosol)
   Genes: 1590_._365_._peg_._112 or 1590_._365_._peg_._1412 or 1590_._365_._peg_._1590 or 1590_._365_._peg_._622

6. Propanoyl-CoA:acetyl-CoA C-acyltransferase (rxn14138_c), EC 2.3.1.176
   Propionyl-CoA + Chenodeoxycholoyl-CoA <-> CoA + 3alpha,7alpha-Dihydroxy-5beta-24-oxocholestanoyl-CoA  (cytosol)
   Genes: 1590_._365_._peg_._112 or 1590_._365_._peg_._1412 or 1590_._365_._peg_._1590 or 1590_._365_._peg_._622